# Amino sugar and nucleotide sugar metabolism - Streptococcus dysgalactiae subsp. equisimilis 167
KEGG pathway sdq00520
Organism: Streptococcus dysgalactiae subsp. equisimilis 167 (Prokaryotes > Bacteria > Bacilli > Streptococcus)
Derived from the reference map by orthology, which does not show that the pathway is active here.
Class: Metabolism > Glycan biosynthesis and metabolism

## UDP-MurNAc biosynthesis, Fru-6P => UDP-MurNAc (module M00995, complete in this genome)
1) D-Fructose 6-phosphate => D-Glucosamine 6-phosphate. L-Glutamine + D-Fructose 6-phosphate <=> L-Glutamate + D-Glucosamine 6-phosphate (R00768, EC 2.6.1.16). Catalysed by glutamine---fructose-6-phosphate transaminase (isomerizing): glmS (SDSE167_1203).
2) D-Glucosamine 6-phosphate <=> alpha-D-Glucosamine 1-phosphate. alpha-D-Glucosamine 1-phosphate <=> D-Glucosamine 6-phosphate (R02060, EC 5.4.2.10). Catalysed by phosphoglucosamine mutase: glmM (SDSE167_1356).
3) alpha-D-Glucosamine 1-phosphate => N-Acetyl-alpha-D-glucosamine 1-phosphate. Acetyl-CoA + alpha-D-Glucosamine 1-phosphate <=> CoA + N-Acetyl-alpha-D-glucosamine 1-phosphate (R05332, EC 2.3.1.157). Catalysed by bifunctional UDP-N-acetylglucosamine pyrophosphorylase / glucosamine-1-phosphate N-acetyltransferase: glmU (SDSE167_0530).
4) N-Acetyl-alpha-D-glucosamine 1-phosphate => UDP-N-acetyl-alpha-D-glucosamine. UTP + N-Acetyl-alpha-D-glucosamine 1-phosphate <=> Diphosphate + UDP-N-acetyl-alpha-D-glucosamine (R00416, EC 2.7.7.23). Catalysed by bifunctional UDP-N-acetylglucosamine pyrophosphorylase / glucosamine-1-phosphate N-acetyltransferase: glmU.
5) UDP-N-acetyl-alpha-D-glucosamine => UDP-N-acetyl-3-(1-carboxyvinyl)-D-glucosamine. Phosphoenolpyruvate + UDP-N-acetyl-alpha-D-glucosamine <=> UDP-N-acetyl-3-(1-carboxyvinyl)-D-glucosamine + Orthophosphate (R00660, EC 2.5.1.7). Catalysed by UDP-N-acetylglucosamine 1-carboxyvinyltransferase: murZ (SDSE167_1507), murA (SDSE167_0793).
6) UDP-N-acetyl-3-(1-carboxyvinyl)-D-glucosamine => UDP-N-acetylmuramate. UDP-N-acetylmuramate + NAD+ <=> UDP-N-acetyl-3-(1-carboxyvinyl)-D-glucosamine + NADH + H+ (R03191, EC 1.3.1.98). Catalysed by UDP-N-acetylmuramate dehydrogenase: murB (SDSE167_0961). Alternatively: UDP-N-acetylmuramate + NADP+ <=> UDP-N-acetyl-3-(1-carboxyvinyl)-D-glucosamine + NADPH + H+ (R03192, EC 1.3.1.98). Catalysed by UDP-N-acetylmuramate dehydrogenase: murB.

## UDP-Glc biosynthesis, Glc => UDP-Glc (module M00549, complete in this genome)
1) alpha-D-Glucose => alpha-D-Glucose 6-phosphate. ATP + alpha-D-Glucose <=> ADP + alpha-D-Glucose 6-phosphate (R01786, EC 2.7.1.2). Catalysed by glucokinase: glcK (SDSE167_1629).
2) alpha-D-Glucose 6-phosphate <=> D-Glucose 1-phosphate. D-Glucose 1-phosphate <=> alpha-D-Glucose 6-phosphate (R00959, EC 5.4.2.2). Catalysed by phosphoglucomutase: SDSE167_1599, pgmA (SDSE167_1148).
3) D-Glucose 1-phosphate <=> UDP-glucose. UTP + D-Glucose 1-phosphate <=> Diphosphate + UDP-glucose (R00289, EC 2.7.7.9). Catalysed by UTP--glucose-1-phosphate uridylyltransferase: hasC (SDSE167_2052).

## Further reactions
D-Fructose 6-phosphate <=> D-Mannose 6-phosphate. D-Mannose 6-phosphate <=> D-Fructose 6-phosphate (R00772, EC 5.3.1.8). Catalysed by mannose-6-phosphate isomerase: manA (SDSE167_1927).
UDP-glucose <=> UDP-alpha-D-galactose (R00291, EC 5.1.3.2). Catalysed by UDP-glucose 4-epimerase: galE (SDSE167_0828).
D-Glucosamine 6-phosphate => D-Fructose 6-phosphate. D-Glucosamine 6-phosphate + H2O <=> D-Fructose 6-phosphate + Ammonia (R00765, EC 3.5.99.6). Catalysed by glucosamine-6-phosphate deaminase: nagB (SDSE167_1546).
N-Acetyl-D-mannosamine 6-phosphate <=> N-Acetyl-D-glucosamine 6-phosphate. N-Acetyl-D-glucosamine 6-phosphate <=> N-Acetyl-D-mannosamine 6-phosphate (R02087, EC 5.1.3.9). Catalysed by N-acylglucosamine-6-phosphate 2-epimerase: SDSE167_2026.
N-Acetyl-D-glucosamine 6-phosphate => D-Glucosamine 6-phosphate. N-Acetyl-D-glucosamine 6-phosphate + H2O <=> D-Glucosamine 6-phosphate + Acetate (R02059, EC 3.5.1.25). Catalysed by N-acetylglucosamine-6-phosphate deacetylase: nagA (SDSE167_1810).
Chitobiose => N-Acetyl-D-glucosamine. Chitobiose + H2O <=> 2 N-Acetyl-D-glucosamine (R00022, EC 3.2.1.52). Catalysed by beta-N-acetylhexosaminidase: SDSE167_1497.
alpha-D-Glucose 6-phosphate <=> beta-D-Fructose 6-phosphate (R02740, EC 5.3.1.9). Catalysed by glucose-6-phosphate isomerase: pgi (SDSE167_2064).
alpha-D-Glucose 6-phosphate <=> D-Fructose 6-phosphate (R13199, EC 5.3.1.9). Catalysed by glucose-6-phosphate isomerase: pgi.
D-Glucose 1-phosphate <=> ADP-glucose. ATP + D-Glucose 1-phosphate <=> Diphosphate + ADP-glucose (R00948, EC 2.7.7.27). Catalysed by glucose-1-phosphate adenylyltransferase: glgC (SDSE167_0780), glgC (SDSE167_0781).
D-Mannose => D-Mannose 6-phosphate. Protein N(pi)-phospho-L-histidine + D-Mannose <=> Protein histidine + D-Mannose 6-phosphate (R02630, EC 2.7.1.191). Catalysed by mannose PTS system EIIA component: SDSE167_0744, SDSE167_1275; mannose PTS system EIIAB component: manL (SDSE167_1859); mannose PTS system EIIC component: SDSE167_0742, ptsC (SDSE167_1273), manM (SDSE167_1860); mannose PTS system EIID component: SDSE167_0743, ptsD (SDSE167_1271), manN (SDSE167_1861).
D-Fructose => D-Fructose 6-phosphate. ATP + D-Fructose <=> ADP + D-Fructose 6-phosphate (R00760, EC 2.7.1.4). Catalysed by fructokinase: scrK (SDSE167_1928).

## Other genes on the map
nanH (SDSE167_2019): N-acetylneuraminate lyase [K01639; EC 4.1.3.3]

## Modules complete in this genome
UDP-Glc biosynthesis, Glc => UDP-Glc (M00549)
UDP-GlcNAc biosynthesis, prokaryotes, Fru-6P => UDP-GlcNAc (M00909)
UDP-MurNAc biosynthesis, Fru-6P => UDP-MurNAc (M00995)
